AGORA2 Cutibacterium acnes HL046PA2: genome-scale metabolic model of Cutibacterium acnes HL046PA2 (version 2.01)
AGORA2 reconstructs the metabolism of human-associated microbes: drafts from KBase/ModelSEED refined with the DEMETER pipeline (Heinken et al. 2023, PMID 36658342).

The model has 2370 reactions, 2158 metabolites and 1127 genes. Metabolites by compartment: cytosol 1693, extracellular space 465.

Subsystems (reactions, genes):
- Exchange/demand reaction: 484, 112
- Transport, extracellular: 464, 119
- Drug metabolism: 171, 2
- Glycerophospholipid metabolism: 160, 69
- Fatty acid synthesis: 117, 10
- Nucleotide interconversion: 72, 46
- Cell wall biosynthesis: 52, 27
- Xenobiotics metabolism: 39, 28
- Glycolysis/gluconeogenesis: 34, 54
- Folate metabolism: 30, 31
- Valine, leucine, and isoleucine metabolism: 29, 24
- Vitamin B12 metabolism: 28, 28
- Arginine and proline metabolism: 27, 32
- Reactions with no subsystem: 23, 54
- Pentose phosphate pathway: 22, 27
- Citric acid cycle: 21, 24
- Pyruvate metabolism: 21, 26
- Fructose and mannose metabolism: 20, 49
- Ubiquinone and other terpenoid-quinone biosynthesis: 20, 9
- Histidine metabolism: 19, 23
- Pentose and glucuronate interconversions: 18, 26
- Peptide metabolism: 18, 5
- Flavonoid, isoflavonoid, and polyphenol metabolism: 18, 19
- Terpenoid backbone biosynthesis: 18, 16
- Methionine and cysteine metabolism: 17, 20
- Aminosugar metabolism: 17, 24
- Glycine, serine, alanine, and threonine metabolism: 17, 26
- NAD metabolism: 17, 24
- Pyrimidine catabolism: 16, 17
- Starch and sucrose metabolism: 15, 23
- Lysine metabolism: 13, 16
- Purine catabolism: 13, 14
- Thiamine metabolism: 13, 22
- Miscellaneous: 13, 20
- Vitamin B2 metabolism: 13, 12
- Phenylalanine metabolism: 13, 20
- Alanine and aspartate metabolism: 12, 14
- Propanoate metabolism: 11, 18
- Purine synthesis: 11, 11
- CoA synthesis: 10, 11
- Tyrosine metabolism: 10, 19
- Vitamin B6 metabolism: 10, 13
- Tryptophan metabolism: 10, 13
- Pyrimidine synthesis: 10, 12
- Heme synthesis: 10, 10
- Inositol phosphate metabolism: 9, 14
- Urea cycle: 9, 9
- Biotin metabolism: 8, 6
- Sphingolipid metabolism: 8, 5
- Galactose metabolism: 8, 12
- Glutamate metabolism: 8, 13
- Glyoxylate and dicarboxylate metabolism: 6, 5
- Beta-alanine metabolism: 6, 8
- Sulfur metabolism: 6, 9
- Plant polysaccharide degradation: 5, 5
- Glutathione metabolism: 5, 9
- N-glycan degradation: 5, 6
- Unassigned: 5, 24
- Fatty acid oxidation: 4, 5
- Nucleotide salvage pathway: 4, 7
- Others: 4, 14
- Phenylpropanoid biosynthesis: 4, 2
- Cholesterol metabolism: 4, 3
- Squalene and cholesterol synthesis: 4, 6
- Zeatin biosynthesis: 3, 3
- Nucleotide sugar metabolism: 3, 5
- Methane metabolism: 3, 2
- Lipopolysaccharide biosynthesis: 3, 4
- Isoquinoline alkaloid biosynthesis: 3, 4
- Aminobenzoate degradation: 2, 5
- Butanoate metabolism: 2, 1
- Atrazine degradation: 2, 2
- Oxidative phosphorylation: 2, 6
- Cyanoamino acid metabolism: 2, 5
- Benzoate degradation: 2, 2
- Nicotine degradation: 2, 2
- Bile acid metabolism: 2, 1
- tRNA Charging: 2, 3
- Tetrahydrobiopterin metabolism: 2, 2
- Xylene degradation: 2, 1
- Limonene and pinene degradation: 2, 2
- Vitamin A metabolism: 2, 7
- ROS detoxification: 2, 6
- Carbon fixation pathways in prokaryotes: 1, 1
- Polycyclic aromatic hydrocarbon degradation: 1, 1
- Ether lipid metabolism: 1, 1
- Stilbene, coumarine and lignin synthesis: 1, 2
- C5-branched dibasic acid metabolism: 1, 2
- Toluene degradation: 1, 1
- Steroid metabolism: 1, 2
- Alkaloid synthesis: 1, 1
- Heparan sulfate degradation: 1, 1
- Geraniol degradation: 1, 2
- Glycosphingolipid metabolism: 1, 2
- Ascorbate and aldarate metabolism: 1, 1
- Histone phosphorylation: 1, 2
- Nitrogen metabolism: 1, 1
- Oxalate metabolism: 1, 2
- Carbon fixation in photosynthetic organisms: 1, 1
- Taurine and hypotaurine metabolism: 1, 2
- CoA catabolism: 1, 1
- Bile acid synthesis: 1, 6